Model Exported from COBRA Toolbox (emilpaulitz/PCM): MetaCyc:L-histidine biosynthesis
Organism: an organism or community that the file does not name
8 reactions and 7 genes.

reaction | equation | compartment | EC | gene rule | PMID
R01071: 1-(5-phospho-D-ribosyl)-ATP:diphosphate phospho-alpha-D-ribosyl-transferase | Diphosphate, Pyrophosphate + 1-(5-Phospho-D-ribosyl)-ATP <-> Adenosine 5-triphosphate + 6 H+, proton + 5-Phosphoribosyl 1-pyrophosphate | chloroplast | 2.4.2.17 | ATBla_1_1G18680 or ATBla_1_1G52210 | -
R03243: 5-Amino-2-oxopentanoate:2-oxoglutarate aminotransferase | alpha-Ketoglutarate, 2-Oxoglutarate + H+, proton + L-Histidinol phosphate <-> Glutamate + 3-(Imidazol-4-yl)-2-oxopropyl phosphate | chloroplast | 2.6.1.9 | ATBla_1_5G18720 | -
R03013: L-histidinol-phosphate phosphohydrolase | H2O, water + L-Histidinol phosphate -> Orthophosphate + 2 H+, proton + L-histidinol | chloroplast | 3.1.3.15 | - | -
R03457: D-erythro-1-(Imidazol-4-yl)glycerol 3-phosphate hydro-lyase | D-erythro-1-(Imidazol-4-yl)glycerol 3-phosphate -> H2O, water + 3-(Imidazol-4-yl)-2-oxopropyl phosphate | chloroplast | 4.2.1.19 | ATBla_1_3G31670 or ATBla_1_4G21820 | -
R04035: Phosphoribosyl-ATP pyrophosphohydrolase | H2O, water + 1-(5-Phospho-D-ribosyl)-ATP -> Diphosphate, Pyrophosphate + 3 H+, proton + Phosphoribosyl-AMP | chloroplast | 3.6.1.31 | ATBla_1_1G38460 | -
R04037: 1-(5-phospho-D-ribosyl)-AMP 1,6-hydrolase | H2O, water + Phosphoribosyl-AMP -> 5-(5-Phospho-D-ribosylaminoformimino)-1-(5-phosphoribosyl)-imidazole-4-carboxamide | chloroplast | 3.5.4.19 | ATBla_1_1G38460 | -
R04640: N-(5'-phospho-D-ribosylformimino)-5-amino-1- (5''-phospho-D-ribosyl)-4-imidazolecarboxamide ketol-isomerase; | 5-(5-Phospho-D-ribosylaminoformimino)-1-(5-phosphoribosyl)-imidazole-4-carboxamide -> N-(5'-Phospho-D-1'-ribulosylformimino)-5-amino-1-(5''-phospho-D-ribosyl)-4-imidazolecarboxamide | chloroplast | 5.3.1.16 | - | -
R04558: 5-[(5-phospho-1-deoxy-D-ribulos-1-ylamino)methylideneamino]-1-(5-phospho-beta-D-ribosyl)imidazole-4-carboxamide D-erythro-1-(imidazol-4-yl)glycerol 3-phosphate-lyase (L-glutamine-hydrolysing; 5-amino-1-(5-phospho-beta-D-ribosyl)imidazole-4-carboxamide-forming) | Glutamine + N-(5'-Phospho-D-1'-ribulosylformimino)-5-amino-1-(5''-phospho-D-ribosyl)-4-imidazolecarboxamide -> Glutamate + 3 H+, proton + D-erythro-1-(Imidazol-4-yl)glycerol 3-phosphate + 5-amino-1-(5-phospho-D-ribosyl)imidazole-4-carboxamide | chloroplast | 4.3.2.10 | ATBla_1_4G33800 | -